One subsystem of AGORA2 Staphylococcus aureus M0489, a genome-scale metabolic model of Staphylococcus aureus M0489, version 2.01: 22 reactions and 23 genes.

reaction | equation | compartment | EC | gene rule | PMID
aspartate kinase, irreversible | L-aspartate + ATP → 4-Phospho-L-aspartate + ADP | cytosol | - | 1157034.3.1366.peg or 1157034.3.1430.peg | -
aspartate-semialdehyde dehydrogenase | L-Aspartate 4-semialdehyde + NADP+ + phosphate ⇌ 4-Phospho-L-aspartate + H+ + NADPH | cytosol | 1.2.1.11 | 1157034.3.1431_2.peg | -
choline dehydrogenase | Choline + NAD+ → betaine aldehyde + H+ + NADH | cytosol | 1.1.1.-, 1.1.1.1 | U1A_RS07385 | -
betaine-aldehyde dehydrogenase | betaine aldehyde + H2O + NAD+ → glycine betaine + 2 H+ + NADH | cytosol | 1.2.1.8 | U1A_RS07390 | -
betaine-aldehyde dehydrogenase | betaine aldehyde + H2O + NADP+ → glycine betaine + 2 H+ + NADPH | cytosol | 1.2.1.8 | U1A_RS07390 | -
glycerate dehydrogenase | H+ + 3-hydroxypyruvate + NADH ⇌ D-glycerate + NAD+ | cytosol | 1.1.1.29 | U1A_RS12530 or U1A_RS05890 | -
Glycerate dehydrogenase (NADP) | H+ + 3-hydroxypyruvate + NADPH ⇌ D-glycerate + NADP+ | cytosol | 1.1.1.79, 1.1.1.81 | U1A_RS05890 or U1A_RS12530 | -
homoserine dehydrogenase (NADH) | L-homoserine + NAD+ ⇌ L-Aspartate 4-semialdehyde + H+ + NADH | cytosol | 1.1.1.3 | 1157034.3.1367.peg | -
homoserine dehydrogenase (NADPH) | L-homoserine + NADP+ ⇌ L-Aspartate 4-semialdehyde + H+ + NADPH | cytosol | 1.1.1.3 | 1157034.3.1367.peg | -
homoserine kinase | ATP + L-homoserine → ADP + H+ + O-phosphonato-L-homoserine(2-) | cytosol | 2.7.1.39 | 1157034.3.1369_6.peg | -
Threonine Synthase | H2O + O-phosphonato-L-homoserine(2-) → phosphate + L-threonine | cytosol | 4.2.3.1 | 1157034.3.1368.peg | -
Threonine aldolase | L-threonine → Acetaldehyde + Glycine | cytosol | - | 1157034.3.1355.peg | -
glycine-cleavage complex | Glycine + H+ + Lipoylprotein → S-Aminomethyldihydrolipoylprotein + CO2 | cytosol | 1.4.4.2 | U1A_RS16090 or U1A_RS16095 | -
glycine cleavage complex | S-Aminomethyldihydrolipoylprotein + 5,6,7,8-Tetrahydrofolate → Dihydrolipolprotein + 5,10-Methylenetetrahydrofolate + Ammonium | cytosol | 2.1.2.10 | U1A_RS16100 and U1A_RS12045 | -
glycine-cleavage complex | Dihydrolipolprotein + NAD+ → H+ + Lipoylprotein + NADH | cytosol | 1.8.1.4 | (unknown gene and U1A_RS12045) or (U1A_RS16095 and U1A_RS12045 and U1A_RS16090) | -
Glycine Hydroxymethyltransferase, Reversible | L-serine + 5,6,7,8-Tetrahydrofolate ⇌ Glycine + H2O + 5,10-Methylenetetrahydrofolate | cytosol | 2.1.2.1 | 1157034.3.2188.peg | -
glycine C-acetyltransferase irreversible | Acetyl-CoA + Glycine → L-2-amino-3-oxobutanoic acid + CoA | cytosol | - | 1157034.3.567_4.peg | -
L-threonine dehydrogenase | NAD+ + L-threonine → L-2-amino-3-oxobutanoic acid + H+ + NADH | cytosol | 1.1.1.103 | 1157034.3.570.peg | -
L-Threonine Deaminase | L-threonine → 2-Oxobutanoate + Ammonium | cytosol | 4.3.1.19 | 1157034.3.1475_2.peg or 1157034.3.2137_3.peg | -
3-Phospho-D-glycerateNAD+ 2-oxidoreductase | 3-Phospho-D-glycerate + NAD+ ⇌ 3-phosphonatooxypyruvate(3-) + H+ + NADH | cytosol | 1.1.1.95 | U1A_RS17000 | -
Phosphoserine Transaminase | 3-phosphonatooxypyruvate(3-) + L-glutamate → 2-Oxoglutarate + O-Phospho-L-serine | cytosol | 2.6.1.52 | 1157034.3.1816_3.peg | -
Phosphoserine Phosphatase (L-Serine) | H2O + O-Phospho-L-serine → phosphate + L-serine | cytosol | 3.1.3.3 | 1157034.3.1818_4.peg | -

Subsystem: Glycine, serine, alanine, and threonine metabolism